E. coli iJR904 (bioasp/meneco-pp): Citric Acid Cycle
Organism: an organism or community that the file does not name
12 reactions.
The model file names no subsystems; reactions are grouped by the subsystem or pathway that their identifiers have in BiGG, VMH, KEGG or MetaCyc, so a group may be only a fragment of its pathway.

1. Fumarate reductase, EC 1.3.99.1
   2-Demethylmenaquinol 8 + Fumarate -> Succinate + 2-Demethylmenaquinone 8  (cytosol)

2. Succinyl-CoA synthetase (ADP-forming), EC 6.2.1.5
   ATP C10H12N5O13P3 + CoA + Succinate <-> ADP C10H12N5O10P2 + Succinyl-CoA + Phosphate  (cytosol)

3. Fumarase, EC 4.2.1.2
   Fumarate + H2O <-> mal-L  (cytosol)

4. Malate dehydrogenase, EC 1.1.1.299, 1.1.1.37
   mal-L + NAD+ <-> H+ + Oxaloacetate + NADH  (cytosol)

5. Citrate synthase, EC 2.3.3.1, 2.3.3.16, 2.3.3.3
   Acetyl-CoA + H2O + Oxaloacetate -> H+ + Citrate + CoA  (cytosol)

6. Aconitase (half-reaction A, Citrate hydro-lyase), EC 4.2.1.3
   Citrate <-> H2O + acon-C  (cytosol)

7. Aconitase (half-reaction B, Isocitrate hydro-lyase), EC 4.2.1.3
   acon-C + H2O <-> Isocitrate  (cytosol)

8. Isocitrate dehydrogenase (NADP), EC 1.1.1.42
   Isocitrate + NADP+ <-> CO2 + 2-Oxoglutarate + NADPH  (cytosol)

9. 2-Oxogluterate dehydrogenase, EC 1.2.1.52, 1.2.4.2, 1.8.1.4
   2-Oxoglutarate + CoA + NAD+ -> CO2 + Succinyl-CoA + NADH  (cytosol)

10. Citrate lyase, EC 4.1.3.6
   Citrate -> Acetate + Oxaloacetate  (cytosol)

11. Malate dehydrogenase (menaquinone 8 as acceptor)
   mal-L + Menaquinone 8 -> Menaquinol 8 + Oxaloacetate  (cytosol)

12. Fumarate reductase
   Fumarate + Menaquinol 8 -> Succinate + Menaquinone 8  (cytosol)